EMBL GEMs Clostridium botulinum A str Hall: Alanine and Aspartate Metabolism
Organism: Clostridium botulinum A str Hall
7 reactions and 12 genes.
The model file names no subsystems; reactions are grouped by the subsystem or pathway that their identifiers have in BiGG, VMH, KEGG or MetaCyc, so a group may be only a fragment of its pathway.

- L-Alanine ⇌ D-Alanine in the cytosol. Alanine racemase (EC 5.1.1.1), encoded by YP_001386230.1 or YP_001387541.1.
- 2-Oxoglutarate + L-Alanine ⇌ L-Glutamate + Pyruvate in the cytosol. L-alanine transaminase (EC 2.6.1.2), encoded by YP_001387601.1 or YP_001388883.1.
- 2-Oxoglutarate + L-Aspartate ⇌ L-Glutamate + Oxaloacetate in the cytosol. Aspartate transaminase (EC 2.6.1.1), encoded by YP_001386571.1 or YP_001386993.1 or YP_001387601.1 or YP_001387814.1 or YP_001387817.1 or YP_001388089.1.
- L-Alanine + Oxaloacetate ⇌ L-Aspartate + Pyruvate in the cytosol. E L-alanine-alpha-keto acid aminotransferase (EC 2.6.1.12), encoded by YP_001387817.1.
- L-Aspartate + ATP + L-Glutamine + H2O → AMP + L-Asparagine + L-Glutamate + H+ + Diphosphate in the cytosol. Asparagine synthase (glutamine-hydrolysing) (EC 6.3.5.4), encoded by YP_001388417.1.
- L-Asparagine + H2O → L-Aspartate + Ammonium in the cytosol. L-asparaginase (EC 3.5.1.38), encoded by YP_001388215.1.
- L-Aspartate + ATP + Ammonium → AMP + L-Asparagine + H+ + Diphosphate in the cytosol. Asparagine synthetase (EC 6.3.1.1), encoded by YP_001387402.1.